Glutamate metabolism in Staphylococcus aureus A8115
Subsystem of AGORA2 Staphylococcus aureus A8115, a genome-scale metabolic model of Staphylococcus aureus A8115, version 2.01. It holds 7 reactions and 8 genes.

reaction | equation | compartment | EC | gene rule | PMID
1-pyrroline-5-carboxylate dehydrogenase | 1-Pyrroline-5-carboxylate + 2 H2O + NAD+ -> L-glutamate + H+ + NADH | cytosol | 1.5.1.12 | SAJG_RS09275 | -
Glutamine Synthetase | ATP + L-glutamate + Ammonium -> ADP + L-glutamine + H+ + phosphate | cytosol | 6.3.1.2 | 553573.3.2506_18.peg | -
L-Glutamate:NADP+ oxidoreductase (transaminating) | 2 L-glutamate + NADP+ <-> 2-Oxoglutarate + L-glutamine + H+ + NADPH | cytosol | 1.4.1.13 | SAJG_RS15360 and SAJG_RS15365 | -
D-alanine transaminase | 2-Oxoglutarate + D-alanine <-> D-Glutamate + Pyruvate | cytosol | 2.6.1.21 | SAJG_RS12200 | -
glutamate racemase | D-Glutamate <-> L-glutamate | cytosol | 5.1.1.3 | 553573.3.1197.peg | -
glutamate synthase (NADH2) | 2-Oxoglutarate + L-glutamine + H+ + NADH -> 2 L-glutamate + NAD+ | cytosol | 1.4.1.13 | 553573.3.2249_1.peg or 553573.3.2250_2.peg | -
1-pyrroline-5-carboxylate dehydrogenase | L-Glutamate 5-semialdehyde + H2O + NAD+ -> L-glutamate + 2 H+ + NADH | cytosol | 1.5.1.12 | SAJG_RS09275 | -